One subsystem of 1598147.0 (lanl/friendlyNets), a genome-scale metabolic model of Planococcus faecalis: 19 reactions and 28 genes.
The model file names no subsystems; reactions are grouped by the subsystem or pathway that their identifiers have in BiGG, VMH, KEGG or MetaCyc, so a group may be only a fragment of its pathway.

- ATP + Oxaloacetate → CO2 + Phosphoenolpyruvate + ADP in the cytosol. ATP:oxaloacetate carboxy-lyase (transphosphorylating;phosphoenolpyruvate-forming) (EC 4.1.1.49), encoded by WP_071153368.1.
- 2-Phospho-D-glycerate ⇌ H2O + Phosphoenolpyruvate in the cytosol. 2-phospho-D-glycerate hydro-lyase (phosphoenolpyruvate-forming) (EC 4.2.1.11), encoded by WP_058385894.1.
- ATP + Pyruvate → ADP + Phosphoenolpyruvate + H+ in the cytosol. ATP:pyruvate 2-O-phosphotransferase (EC 2.7.1.40), encoded by WP_058385725.1.
- H2O + Salicin-6P → beta-D-Glucose 6-phosphate + Saligenin in the cytosol. Salicin 6-phosphate glucohydrolase (EC 3.2.1.86), encoded by WP_078080502.1.
- beta-D-Glucose 6-phosphate ⇌ D-fructose-6-phosphate in the cytosol. beta-D-Glucose 6-phosphate ketol-isomerase (EC 5.3.1.9), encoded by WP_071153701.1.
- NAD + Phosphate + Glyceraldehyde3-phosphate ⇌ 1,3-Bisphospho-D-glycerate + NADH + H+ in the cytosol. D-Glyceraldehyde-3-phosphate:NAD+ oxidoreductase(phosphorylating) (EC 1.2.1.12, 1.2.1.59), encoded by WP_058385898.1 or WP_078080478.1 or WP_058385712.1.
- ATP + 3-Phosphoglycerate ⇌ ADP + 1,3-Bisphospho-D-glycerate in the cytosol. ATP:3-phospho-D-glycerate 1-phosphotransferase (EC 2.7.2.3), encoded by WP_071153688.1.
- Glyceraldehyde3-phosphate ⇌ Glycerone-phosphate in the cytosol. D-glyceraldehyde-3-phosphate aldose-ketose-isomerase (EC 5.3.1.1), encoded by WP_058385896.1.
- H2O + Arbutin-6P → Quinol + beta-D-Glucose 6-phosphate in the cytosol. Arbutin 6-phosphate glucohydrolase (EC 3.2.1.86), encoded by WP_078080502.1.
- 2-Phospho-D-glycerate ⇌ 3-Phosphoglycerate in the cytosol. 2-Phospho-D-glycerate 2,3-phosphomutase (EC 5.4.2.1, 5.4.2.11, 5.4.2.12), encoded by WP_071153689.1.
- Ethanol + NAD ⇌ NADH + H+ + Acetaldehyde in the cytosol. Ethanol:NAD+ oxidoreductase (EC 1.1.1.1, 1.1.1.71), encoded by WP_078080194.1 or WP_078080087.1.
- H2O + NAD + Acetaldehyde → NADH + Acetate + 2 H+ in the cytosol. Acetaldehyde:NAD+ oxidoreductase (EC 1.2.1.3, 1.2.1.5), encoded by WP_078080206.1 or WP_078080592.1 or WP_177167594.1 or WP_071153349.1 or WP_237150185.1 or WP_071153726.1.
- ATP + CoA + Acetate → PPi + AMP + Acetyl-CoA + H+ in the cytosol. Acetate:CoA ligase (AMP-forming) (EC 6.2.1.1), encoded by WP_078080290.1.
- Acetyl-CoA + Dihydrolipoamide ⇌ CoA + S-Acetyldihydrolipoamide in the cytosol. acetyl-CoA:enzyme N6-(dihydrolipoyl)lysine S-acetyltransferase (EC 2.3.1.12), encoded by WP_071153589.1.
- 2-Hydroxyethyl-ThPP + Lipoamide ⇌ S-Acetyldihydrolipoamide + TPP in the cytosol. 2-(alpha-Hydroxyethyl)thiamine diphosphate:lipoamide (EC 1.2.4.1), encoded by WP_071153588.1 and WP_058384819.1.
- Pyruvate + TPP + H+ → CO2 + 2-Hydroxyethyl-ThPP in the cytosol. pyruvate:thiamin diphosphate acetaldehydetransferase (decarboxylating) (EC 1.2.4.1, 2.2.1.6, 4.1.1.1), encoded by (WP_058386732.1 and WP_078080012.1) or (WP_071153588.1 and WP_058384819.1).
- H2O + NADP + Acetaldehyde ⇌ NADPH + Acetate + 2 H+ in the cytosol. Acetaldehyde:NADP+ oxidoreductase (EC 1.2.1.3, 1.2.1.4, 1.2.1.5), encoded by WP_078080690.1.
- Glucose-1-phosphate ⇌ D-glucose-6-phosphate in the cytosol. alpha-D-Glucose 1-phosphate 1,6-phosphomutase (EC 5.4.2.2, 5.4.2.5), encoded by WP_078080222.1.
- D-Glucose ⇌ beta-D-Glucose in the cytosol. D-glucose 1-epimerase (EC 5.1.3.3), encoded by WP_071153945.1.

Subsystem: Glycolysis / Gluconeogenesis